Gut microbiome atlas model msp_0230: Nitrogen metabolism
Organism: Alistipes inops == Tidjanibacter massiliensis (metagenomic species pangenome msp_0230)
4 reactions.
The model file names no subsystems; reactions are grouped by the subsystem or pathway that their identifiers have in BiGG, VMH, KEGG or MetaCyc, so a group may be only a fragment of its pathway.

1. Carbonic acid hydro-lyase (rxn00102), EC 4.2.1.1
   H+ + H2CO3 ⇌ H2O + CO2  (cytosol)

2. Ammonia:(acceptor) oxidoreductase (rxn00109), EC 1.7.1.10, 1.7.99.1
   NADH + 2 H+ + Hydroxylamine → H2O + NAD + NH3  (cytosol)

3. Nitrile aminohydrolase (rxn00388), EC 3.5.5.1, 3.5.5.2, 3.5.5.5, 3.5.5.7
   2 H2O + R-CN ⇌ NH3 + Carboxylic acid  (cytosol)

4. ATP:carbamate phosphotransferase (rxn01016), EC 2.7.2.2
   ADP + Carbamoylphosphate → ATP + H+ + Carbamate  (cytosol)